ModelinRefCondition_2shchc_c (bgoli/cbmpy-dev): Photosynthesis
Organism: an organism or community that the file does not name
11 reactions.
The model file names no subsystems; reactions are grouped by the subsystem or pathway that their identifiers have in BiGG, VMH, KEGG or MetaCyc, so a group may be only a fragment of its pathway.

1. Mehler reaction, EC 1.6.3.2
   H+ + 0.5 O2 + NADPH -> H2O + NADP+  (cytosol)

2. photosystem I (ferrocytochrome)
   2 Ferrocytochrome c6 [thylakoid lumen] + 2 Oxidized ferredoxin [cytosol] + 2 Photon [cytosol] -> 2 Ferricytochrome c6 [thylakoid lumen] + 2 Reduced ferredoxin [cytosol]

3. ferredoxin---NADP+ reductase, EC 1.18.1.2
   H+ + NADP+ + 2 Reduced ferredoxin <-> NADPH + 2 Oxidized ferredoxin  (cytosol)

4. photosystem I (plastocyanin)
   2 Plastocyanin(Cu+) [thylakoid lumen] + 2 Oxidized ferredoxin [cytosol] + 2 Photon [cytosol] -> 2 Plastocyanin(Cu2+) [thylakoid lumen] + 2 Reduced ferredoxin [cytosol]

5. Cyclic Electron Flow
   2 H+ [cytosol] + Plastoquinone [thylakoid lumen] + 2 Reduced ferredoxin [cytosol] -> Plastoquinol [thylakoid lumen] + 2 Oxidized ferredoxin [cytosol]

6. cytochrome oxidase bd (plastocianine-8_ 2 protons) (lumen)
   Plastoquinol + 0.5 O2 -> Plastoquinone + H2O  (thylakoid lumen)

7. photosystem II
   2 H+ [cytosol] + Plastoquinone [thylakoid lumen] + H2O [thylakoid lumen] + 2 Photon [cytosol] -> 2 H+ [thylakoid lumen] + Plastoquinol [thylakoid lumen] + 0.5 O2 [thylakoid lumen]

8. cytochrome b6/f complex
   2 H+ [cytosol] + Plastoquinol [thylakoid lumen] + 2 Plastocyanin(Cu2+) [thylakoid lumen] -> 4 H+ [thylakoid lumen] + Plastoquinone [thylakoid lumen] + 2 Plastocyanin(Cu+) [thylakoid lumen]

9. cytochrome c oxidase, synechocystis (2 protons)
   4 H+ [cytosol] + 2 Plastocyanin(Cu+) [thylakoid lumen] + 0.5 O2 [thylakoid lumen] -> 2 H+ [thylakoid lumen] + 2 Plastocyanin(Cu2+) [thylakoid lumen] + H2O [thylakoid lumen]

10. cytochrome b6/f complex
   2 H+ [cytosol] + 2 Ferricytochrome c6 [thylakoid lumen] + Plastoquinol [thylakoid lumen] -> 4 H+ [thylakoid lumen] + 2 Ferrocytochrome c6 [thylakoid lumen] + Plastoquinone [thylakoid lumen]

11. cytochrome c oxidase, synechocystis (2 protons)
   4 H+ [cytosol] + 2 Ferrocytochrome c6 [thylakoid lumen] + 0.5 O2 [thylakoid lumen] -> 2 H+ [thylakoid lumen] + 2 Ferricytochrome c6 [thylakoid lumen] + H2O [thylakoid lumen]